AGORA2 Cutibacterium acnes HL082PA2: Glycine, serine, alanine, and threonine metabolism
Organism: Cutibacterium acnes HL082PA2
17 reactions and 27 genes.

1. aspartate kinase, irreversible (ASPKi)
   L-aspartate + ATP → 4-Phospho-L-aspartate + ADP  (cytosol)
   Genes: 765121.3.184.peg

2. aspartate-semialdehyde dehydrogenase (ASAD), EC 1.2.1.11
   L-Aspartate 4-semialdehyde + Nicotinamide adenine dinucleotide phosphate + hydrogenphosphate ⇌ 4-Phospho-L-aspartate + proton + Nicotinamide adenine dinucleotide phosphate - reduced  (cytosol)
   Genes: 765121.3.1937_2.peg
   MetaNetX MNXR832

3. choline dehydrogenase (CHOLD), EC 1.1.1.-, 1.1.1.1
   Choline + Nicotinamide adenine dinucleotide → betaine aldehyde + proton + Nicotinamide adenine dinucleotide - reduced  (cytosol)
   Genes: WP_002545975.1 or HMPREF9619_RS08015 or WP_032499880.1 or HMPREF9619_RS03625 or HMPREF9619_RS10365
   Rhea 33054; KEGG R08557; MetaNetX MNXR96697

4. homoserine dehydrogenase (NADH) (HSDx), EC 1.1.1.3
   L-homoserine + Nicotinamide adenine dinucleotide ⇌ L-Aspartate 4-semialdehyde + proton + Nicotinamide adenine dinucleotide - reduced  (cytosol)
   Genes: 765121.3.422.peg
   MetaNetX MNXR3044

5. homoserine dehydrogenase (NADPH) (HSDy), EC 1.1.1.3
   L-homoserine + Nicotinamide adenine dinucleotide phosphate ⇌ L-Aspartate 4-semialdehyde + proton + Nicotinamide adenine dinucleotide phosphate - reduced  (cytosol)
   Genes: 765121.3.422.peg
   MetaNetX MNXR3045

6. homoserine kinase (HSK), EC 2.7.1.39
   ATP + L-homoserine → ADP + proton + O-phosphonato-L-homoserine(2-)  (cytosol)
   Genes: 765121.3.424_6.peg
   Rhea 13988; KEGG R01771; MetaNetX MNXR100737

7. Threonine Synthase (THRS), EC 4.2.3.1
   Water + O-phosphonato-L-homoserine(2-) → hydrogenphosphate + L-threonine  (cytosol)
   Genes: 765121.3.423.peg
   KEGG R01466; MetaNetX MNXR104846

8. L-threonine dehydrogenase (THRD), EC 1.1.1.103
   Nicotinamide adenine dinucleotide + L-threonine → L-2-amino-3-oxobutanoic acid + proton + Nicotinamide adenine dinucleotide - reduced  (cytosol)
   Genes: 765121.3.2024.peg
   MetaNetX MNXR69968

9. glycine C-acetyltransferase (GLYAT), EC 2.3.1.29
   Acetyl-CoA + Glycine ⇌ L-2-amino-3-oxobutanoic acid + Coenzyme A  (cytosol)
   Genes: 765121.3.2025_4.peg
   MetaNetX MNXR69171

10. O-carbamoyl-L-serine ammonia-lyase (decarboxylating; pyruvate-forming) (OCSERAL)
   Water + proton + O-Carbamoyl-L-serine ⇌ Carbon dioxide + 2 Ammonium + Pyruvate  (cytosol)
   Genes: WP_032499882.1

11. 3-Phospho-D-glycerateNAD+ 2-oxidoreductase (PGCDr), EC 1.1.1.95
   3-Phospho-D-glycerate + Nicotinamide adenine dinucleotide ⇌ 3-phosphonatooxypyruvate(3-) + proton + Nicotinamide adenine dinucleotide - reduced  (cytosol)
   Genes: 765121.3.1436.peg or 765121.3.1560.peg or 765121.3.1999.peg or 765121.3.408.peg
   MetaNetX MNXR4184

12. Phosphoserine Transaminase (PSERT), EC 2.6.1.52
   3-phosphonatooxypyruvate(3-) + L-glutamate → 2-Oxoglutarate + O-Phospho-L-serine  (cytosol)
   Genes: 765121.3.2115_2.peg
   Rhea 14332; KEGG R04173; MetaNetX MNXR103225

13. Phosphoserine Phosphatase (L-Serine) (PSP_L), EC 3.1.3.3
   Water + O-Phospho-L-serine → hydrogenphosphate + L-serine  (cytosol)
   Genes: 765121.3.77_4.peg
   Rhea 21211; KEGG R00582; MetaNetX MNXR103260

14. Glycine Hydroxymethyltransferase, Reversible (GHMT2r), EC 2.1.2.1
   L-serine + 5,6,7,8-Tetrahydrofolate ⇌ Glycine + Water + 5,10-Methylenetetrahydrofolate  (cytosol)
   Genes: 765121.3.1989.peg
   Rhea 15484; KEGG R00945; MetaNetX MNXR100142

15. glycine-cleavage complex (GCCa), EC 1.4.4.2
   Glycine + proton + Lipoylprotein → S-Aminomethyldihydrolipoylprotein + Carbon dioxide  (cytosol)
   Genes: HMPREF9619_RS06635
   MetaNetX MNXR55549

16. glycine cleavage complex (GCCb), EC 2.1.2.10
   S-Aminomethyldihydrolipoylprotein + 5,6,7,8-Tetrahydrofolate → Dihydrolipolprotein + 5,10-Methylenetetrahydrofolate + Ammonium  (cytosol)
   Genes: ((HMPREF9619_RS06640 or HMPREF9619_RS08065) and HMPREF9619_RS06645) or (HMPREF9619_RS00430 or WP_002546166.1)
   MetaNetX MNXR82977

17. glycine-cleavage complex (GCCc), EC 1.8.1.4
   Dihydrolipolprotein + Nicotinamide adenine dinucleotide → proton + Lipoylprotein + Nicotinamide adenine dinucleotide - reduced  (cytosol)
   Genes: HMPREF9619_RS00565 or ((HMPREF9619_RS06640 or HMPREF9619_RS08065) and HMPREF9619_RS06635) or (unknown gene and (HMPREF9619_RS06640 or HMPREF9619_RS08065) and unknown gene)
   MetaNetX MNXR2572

Genes: 765121.3.1937_2.peg, 765121.3.184.peg, WP_002545975.1, HMPREF9619_RS08015, WP_032499880.1, HMPREF9619_RS03625, HMPREF9619_RS10365, HMPREF9619_RS06635, HMPREF9619_RS06640, HMPREF9619_RS08065, HMPREF9619_RS06645, HMPREF9619_RS00430, WP_002546166.1, HMPREF9619_RS00565, 765121.3.1989.peg, 765121.3.2025_4.peg, 765121.3.422.peg, 765121.3.424_6.peg, WP_032499882.1, 765121.3.1436.peg, 765121.3.1560.peg, 765121.3.1999.peg, 765121.3.408.peg, 765121.3.2115_2.peg, 765121.3.77_4.peg, 765121.3.2024.peg, 765121.3.423.peg